# Phosphatidylethanolamine Biosynthesis PE(20:5(5Z,8Z,11Z,14Z,17Z)/20:2(11Z,14Z)) (PW168681)

Organism: Rattus norvegicus
Category: Metabolic
Propagated by homology from PW016492

## Description
Phosphatidylethanolamines (PE) are a class of phospholipids that incorporate a phosphoric acid headgroup into a diacylglycerol backbone. They are the second most abundant phospholipid in eukaryotic cell membranes, and contrary to phosphatidylcholine, it is concentrated with phosphatidylserine in the cell membrane's inner leaflet. In Homo sapiens, there exist two phosphatidylethanolamine biosynthesis pathways. In the visualization, all enzymes that are dark green in colour are membrane-localized. The first pathway synthesizes phosphatidylethanolamine from ethanolamine via the Kennedy pathway. First, the cytosol-localized enzyme choline/ethanolamine kinase catalyzes the conversion of choline into phosphocholine. Second, choline-phosphate cytidylyltransferase, localized to the endoplasmic reticulum membrane, catalyzes the conversion of phosphocholine to CDP-choline. Last, choline/ethanolaminephosphotransferase catalyzes phosphatidylcholine biosynthesis from CDP-choline. It requires either magnesium or manganese ions as cofactors. Phosphatidylethanolamine is also synthesized from phosphatidylserine at the mitochondrial inner membrane by phosphatidylserine decarboxylase. Phosphatidylserine, itself, is synthesized using a base-exchange reaction with phosphatidylcholine. This reaction is catalyzed by phosphatidylserine synthase which is located in the endoplasmic reticulum membrane.

## Proteins
Choline/ethanolamine kinase; Choline-phosphate cytidylyltransferase B; PhosphatidylSerine SYnthase; Choline/EthanolaminePhosphoTransferase

## Genes in the diagram
Etnk2, Pcyt1b, Ptdss1, Pisd, Selenoi

## Metabolites
Adenosine diphosphate; Adenosine triphosphate; Carbon dioxide; CDP-ethanolamine; Choline; Cytidine monophosphate; Cytidine triphosphate; DG(20:5(5Z,8Z,11Z,14Z,17Z)/20:2(11Z,14Z)/0:0); Ethanolamine; Hydrogen Ion; L-Serine; O-Phosphoethanolamine; PC(20:5(5Z,8Z,11Z,14Z,17Z)/20:2(11Z,14Z)); PE(20:5(5Z,8Z,11Z,14Z,17Z)/20:2(11Z,14Z)); Phosphatidylcholine; PS(20:5(5Z,8Z,11Z,14Z,17Z)/20:2(11Z,14Z)); Pyrophosphate

## Reactions among these elements
1. Ethanolamine + Adenosine triphosphate => O-Phosphoethanolamine + Adenosine diphosphate + Hydrogen Ion; catalysed by Choline/ethanolamine kinase (Chka)
2. CDP-ethanolamine + DG(20:5(5Z,8Z,11Z,14Z,17Z)/20:2(11Z,14Z)/0:0) => Cytidine monophosphate + PE(20:5(5Z,8Z,11Z,14Z,17Z)/20:2(11Z,14Z)); catalysed by Choline/ethanolaminephosphotransferase
3. PC(20:5(5Z,8Z,11Z,14Z,17Z)/20:2(11Z,14Z)) + L-Serine => Choline + PS(20:5(5Z,8Z,11Z,14Z,17Z)/20:2(11Z,14Z)); catalysed by Phosphatidylserine synthase
4. PS(20:5(5Z,8Z,11Z,14Z,17Z)/20:2(11Z,14Z)) => PE(20:5(5Z,8Z,11Z,14Z,17Z)/20:2(11Z,14Z)) + Carbon dioxide; catalysed by Phosphatidylserine decarboxylase